lane122s000601_bin.6.o (franciscozorrilla/soil_auxo): Inorganic Ion Transport and Metabolism
Organism: an organism or community that the file does not name
34 reactions and 25 genes.
The model file names no subsystems; reactions are grouped by the subsystem or pathway that their identifiers have in BiGG, VMH, KEGG or MetaCyc, so a group may be only a fragment of its pathway.

1. Arsenate reductase (ASR), EC 1.20.4.1
   Arsenate + 2 Reduced glutathione + 2 H+ => Arsenite + Oxidized glutathione + H2O  (cytosol)
   Genes: k141_128074_flag_1_multi_3_0000_len_2950_2 or (k141_128074_flag_1_multi_3_0000_len_2950_2 and k141_658180_flag_1_multi_3_0000_len_3960_2)

2. Calcium / sodium antiporter (1:1) (CAt6pp)
   Calcium [cytosol] + Sodium [periplasm] <=> Calcium [periplasm] + Sodium [cytosol]
   Genes: k141_356481_flag_1_multi_4_0000_len_2573_1 or k141_487645_flag_1_multi_4_0000_len_4970_2

3. Chloride transport out via proton antiport (2:1) (periplasm) (CLt3_2pp)
   2 Chloride [cytosol] + H+ [periplasm] => 2 Chloride [periplasm] + H+ [cytosol]

4. Copper transport in via permease (no H+) (CU2tpp)
   Copper [periplasm] => Copper [cytosol]
   Genes: k141_475979_flag_1_multi_4_0000_len_14265_13

5. Iron (+2) transport in via permease (no H+) (FE2tpp)
   Fe2+ [periplasm] => Fe2+ [cytosol]
   Genes: k141_475979_flag_1_multi_4_0000_len_14265_13

6. Iron transport from ferric-dicitrate via ABC system (periplasm) (FE3DCITabcpp)
   ATP [cytosol] + Fe(III)dicitrate [periplasm] + H2O [cytosol] => ADP [cytosol] + 2 Citrate [cytosol] + Iron (Fe3+) [cytosol] + H+ [cytosol] + Phosphate [cytosol]
   Genes: k141_644713_flag_1_multi_3_0000_len_2479_3 or (k141_644713_flag_1_multi_3_0000_len_2479_3 and k141_644713_flag_1_multi_3_0000_len_2479_4)

7. Fe-enterobactin transport via ABC system (periplasm) (FEENTERabcpp), EC 3.6.3.34
   ATP [cytosol] + Fe-enterobactin [periplasm] + H2O [cytosol] => ADP [cytosol] + Fe-enterobactin [cytosol] + H+ [cytosol] + Phosphate [cytosol]

8. Fe-enterobactin reduction (Fe(III)-unloading) (FEENTERR1)
   FADH2 + 2 Fe-enterobactin => 2 Enterochelin + FAD + 2 Fe2+ + 2 H+  (cytosol)

9. Enterochelin transport (secretion periplasm) (FEENTERtex)
   Enterochelin [periplasm] + H+ [periplasm] => Enterochelin [extracellular space] + H+ [cytosol]
   Genes: k141_383672_flag_1_multi_2_0000_len_4139_2

10. Hydrogen sulfide oxidation (H2SO)
   Hydrogen sulfide + 2 O2 => 2 H+ + Sulfate  (cytosol)
   Genes: none (spontaneous)

11. Molybdate transport via ABC system (periplasm) (MOBDabcpp), EC 3.6.3.29
   ATP [cytosol] + H2O [cytosol] + Molybdate [periplasm] => ADP [cytosol] + H+ [cytosol] + Molybdate [cytosol] + Phosphate [cytosol]
   Genes: k141_200709_flag_1_multi_4_0000_len_3445_5 or (k141_160339_flag_1_multi_2_0000_len_1951_1 and k141_200709_flag_1_multi_4_0000_len_3445_5) or (k141_200709_flag_1_multi_4_0000_len_3445_5 and k141_455296_flag_1_multi_4_0000_len_3567_3) or (k141_160339_flag_1_multi_2_0000_len_1951_1 and k141_200709_flag_1_multi_4_0000_len_3445_5 and k141_455296_flag_1_multi_4_0000_len_3567_3) or (k141_200709_flag_1_multi_4_0000_len_3445_5 and k141_455296_flag_1_multi_4_0000_len_3567_3 and k141_554452_flag_1_multi_3_0000_len_1832_2 and k141_554452_flag_1_multi_3_0000_len_1832_3)

12. Sodium transport out via proton antiport (cytoplasm to periplasm) (NAt3pp)
   H+ [periplasm] + Sodium [cytosol] => H+ [cytosol] + Sodium [periplasm]
   Genes: k141_395832_flag_1_multi_3_0000_len_2738_2 or k141_434209_flag_1_multi_2_0000_len_1592_2

13. Ammonia reversible transport (periplasm) (NH4tpp)
   Ammonium [periplasm] <=> Ammonium [cytosol]
   Genes: k141_393722_flag_1_multi_3_0000_len_6592_4 (can also be spontaneous)

14. O2 transport via diffusion (periplasm) (O2tpp)
   O2 [periplasm] <=> O2 [cytosol]
   Genes: none (spontaneous)

15. Phosphate transport via ABC system (uptake, periplasm) (PIuabcpp), EC 3.6.3.27
   ATP [cytosol] + H2O [cytosol] + Phosphate [periplasm] => ADP [cytosol] + H+ [cytosol] + 2 Phosphate [cytosol]
   Genes: k141_394361_flag_1_multi_3_0000_len_6879_7 or k141_675089_flag_1_multi_2_0000_len_2183_3

16. Salmochelin S4 Fe III transport via ABC system periplasm (SALCHS4FEabcpp)
   ATP [cytosol] + H2O [cytosol] + Salmochelin-S4-Fe-III [periplasm] => ADP [cytosol] + H+ [cytosol] + Phosphate [cytosol] + Salmochelin-S4-Fe-III [cytosol]

17. Salmochelin S4 Fe III reduction Fe III unloading (SALCHS4FER1)
   FADH2 + 2 Salmochelin-S4-Fe-III => FAD + 2 Fe2+ + 4 H+ + 2 Salmochelin-S4  (cytosol)

18. Salmochelin S4 transport secretion periplasm (SALCHS4tex)
   H+ [periplasm] + Salmochelin-S4 [periplasm] => H+ [cytosol] + Salmochelin-S4 [extracellular space]

19. Sulfate transport via ABC system (periplasm) (SULabcpp), EC 3.6.3.25
   ATP [cytosol] + H2O [cytosol] + Sulfate [periplasm] => ADP [cytosol] + H+ [cytosol] + Phosphate [cytosol] + Sulfate [cytosol]
   Genes: k141_200709_flag_1_multi_4_0000_len_3445_5 or (k141_160339_flag_1_multi_2_0000_len_1951_1 and k141_200709_flag_1_multi_4_0000_len_3445_5) or (k141_200709_flag_1_multi_4_0000_len_3445_5 and k141_455296_flag_1_multi_4_0000_len_3567_3) or (k141_160339_flag_1_multi_2_0000_len_1951_1 and k141_200709_flag_1_multi_4_0000_len_3445_5 and k141_455296_flag_1_multi_4_0000_len_3567_3) or (k141_200709_flag_1_multi_4_0000_len_3445_5 and k141_455296_flag_1_multi_4_0000_len_3567_3 and k141_554452_flag_1_multi_3_0000_len_1832_2 and k141_554452_flag_1_multi_3_0000_len_1832_3)

20. Thiosulfate transport via ABC system (periplasm) (TSULabcpp), EC 3.6.3.25
   ATP [cytosol] + H2O [cytosol] + Thiosulfate [periplasm] => ADP [cytosol] + H+ [cytosol] + Phosphate [cytosol] + Thiosulfate [cytosol]
   Genes: k141_200709_flag_1_multi_4_0000_len_3445_5 or (k141_160339_flag_1_multi_2_0000_len_1951_1 and k141_200709_flag_1_multi_4_0000_len_3445_5) or (k141_200709_flag_1_multi_4_0000_len_3445_5 and k141_455296_flag_1_multi_4_0000_len_3567_3) or (k141_160339_flag_1_multi_2_0000_len_1951_1 and k141_200709_flag_1_multi_4_0000_len_3445_5 and k141_455296_flag_1_multi_4_0000_len_3567_3) or (k141_200709_flag_1_multi_4_0000_len_3445_5 and k141_455296_flag_1_multi_4_0000_len_3567_3 and k141_554452_flag_1_multi_3_0000_len_1832_2 and k141_554452_flag_1_multi_3_0000_len_1832_3)

21. Cadmium (Cd+2) transport out via proton antiport (periplasm) (CD2t3pp)
   Cadmium [cytosol] + H+ [periplasm] => Cadmium [periplasm] + H+ [cytosol]
   Genes: k141_17571_flag_0_multi_2_9953_len_5196_7

22. Cadmium (+2) transport in via permease (no H+) (CD2tpp)
   Cadmium [periplasm] => Cadmium [cytosol]
   Genes: k141_475979_flag_1_multi_4_0000_len_14265_13

23. Cobalt (Co+2) transport out via proton antiport (periplasm) (COBALT2t3pp)
   Co2+ [cytosol] + H+ [periplasm] => Co2+ [periplasm] + H+ [cytosol]
   Genes: k141_17571_flag_0_multi_2_9953_len_5196_7

24. Cobalt transport in via permease (no H+) (COBALT2tpp)
   Co2+ [periplasm] => Co2+ [cytosol]
   Genes: k141_475979_flag_1_multi_4_0000_len_14265_13

25. Potassium transport in via proton symport (periplasm) (Kt2pp)
   H+ [periplasm] + Potassium [periplasm] => H+ [cytosol] + Potassium [cytosol]
   Genes: k141_277409_flag_1_multi_4_0000_len_1861_3 or k141_9834_flag_1_multi_4_0000_len_3955_1 or (k141_277409_flag_1_multi_4_0000_len_1861_3 and k141_9834_flag_1_multi_4_0000_len_3955_1)

26. Potassium transport out via proton antiport (periplasm) (Kt3pp)
   H+ [periplasm] + Potassium [cytosol] => H+ [cytosol] + Potassium [periplasm]
   Genes: k141_285041_flag_1_multi_4_0000_len_4457_2 or k141_395832_flag_1_multi_3_0000_len_2738_2 or k141_434209_flag_1_multi_2_0000_len_1592_2 or k141_567751_flag_1_multi_3_0000_len_4968_1

27. Manganese (Mn+2) transport out via proton antiport (periplasm) (MN2t3pp)
   H+ [periplasm] + Manganese [cytosol] => H+ [cytosol] + Manganese [periplasm]
   Genes: k141_17571_flag_0_multi_2_9953_len_5196_7

28. Manganese transport in via permease (no H+) (MN2tpp)
   Manganese [periplasm] => Manganese [cytosol]
   Genes: k141_475979_flag_1_multi_4_0000_len_14265_13

29. Manganese Mn2 transport via ABC system periplasm (MNabc_1), EC 3.6.3.35
   ATP [cytosol] + H2O [cytosol] + Manganese [periplasm] => ADP [cytosol] + H+ [cytosol] + Manganese [cytosol] + Phosphate [cytosol]
   Genes: k141_11707_flag_1_multi_2_0000_len_2627_1

30. Nickle (Ni+2) transport out via proton antiport (periplasm) (NI2t3pp)
   H+ [periplasm] + Nickel [cytosol] => H+ [cytosol] + Nickel [periplasm]
   Genes: k141_17571_flag_0_multi_2_9953_len_5196_7

31. Nickel transport via ABC system (uptake, periplasm) (NI2uabcpp), EC 3.6.3.24
   ATP [cytosol] + H2O [cytosol] + Nickel [periplasm] => ADP [cytosol] + H+ [cytosol] + Nickel [cytosol] + Phosphate [cytosol]
   Genes: k141_21650_flag_1_multi_2_0000_len_3917_2

32. Zinc (Zn+2) transport out via proton antiport (periplasm) (ZN2t3pp)
   H+ [periplasm] + Zinc [cytosol] => H+ [cytosol] + Zinc [periplasm]
   Genes: k141_17571_flag_0_multi_2_9953_len_5196_7

33. Zinc transport in via permease (no H+) (ZN2tpp)
   Zinc [periplasm] => Zinc [cytosol]
   Genes: k141_475979_flag_1_multi_4_0000_len_14265_13

34. Zinc (Zn+2) transport via ABC system (periplasm) (ZNabcpp), EC 3.6.3.5
   ATP [cytosol] + H2O [cytosol] + Zinc [periplasm] => ADP [cytosol] + H+ [cytosol] + Phosphate [cytosol] + Zinc [cytosol]
   Genes: k141_11707_flag_1_multi_2_0000_len_2627_1

Genes: k141_128074_flag_1_multi_3_0000_len_2950_2, k141_658180_flag_1_multi_3_0000_len_3960_2, k141_356481_flag_1_multi_4_0000_len_2573_1, k141_487645_flag_1_multi_4_0000_len_4970_2, k141_17571_flag_0_multi_2_9953_len_5196_7, k141_475979_flag_1_multi_4_0000_len_14265_13, k141_644713_flag_1_multi_3_0000_len_2479_3, k141_644713_flag_1_multi_3_0000_len_2479_4, k141_383672_flag_1_multi_2_0000_len_4139_2, k141_277409_flag_1_multi_4_0000_len_1861_3, k141_9834_flag_1_multi_4_0000_len_3955_1, k141_285041_flag_1_multi_4_0000_len_4457_2, k141_395832_flag_1_multi_3_0000_len_2738_2, k141_434209_flag_1_multi_2_0000_len_1592_2, k141_567751_flag_1_multi_3_0000_len_4968_1, k141_11707_flag_1_multi_2_0000_len_2627_1, k141_200709_flag_1_multi_4_0000_len_3445_5, k141_160339_flag_1_multi_2_0000_len_1951_1, k141_455296_flag_1_multi_4_0000_len_3567_3, k141_554452_flag_1_multi_3_0000_len_1832_2, k141_554452_flag_1_multi_3_0000_len_1832_3, k141_393722_flag_1_multi_3_0000_len_6592_4, k141_21650_flag_1_multi_2_0000_len_3917_2, k141_394361_flag_1_multi_3_0000_len_6879_7, k141_675089_flag_1_multi_2_0000_len_2183_3